# Phosphatidylcholine Biosynthesis PC(18:1(9Z)/18:1(9Z)) (SMP0002671, PW002941)

Organism: Saccharomyces cerevisiae
Category: Metabolite Pathway / Metabolic

## Description
Phosphatidyl ethanolamine reacts with S-adenosylmethionine through a phosphatdylethanolamine N-methyltransferase resulting in the release of hydrogen ion and S-adenosylhomocysteine an a PE-NMe. The PE-NMe reacts with S'-adenosylmethionine through a phosphotidyl-N-methylethanolamine N-methyltransferase resulting in the release of hydrogen ion, s-adenosylhomocysteine and PE-NMe2. The PE-NMe2 reacts with s-adenosylmethionine through a phosphotidyl-N-methylethanolamine N-methyltransferase resuilting in the release of hydrogen ion, s-adenosylhomocysteine and PC

## Reactions
1. PE(18:1(9Z)/18:1(9Z)) + S-Adenosylmethionine => S-Adenosylhomocysteine + PE-NMe(18:1(9Z)/18:1(9Z)) + Hydrogen Ion; enzyme: Phosphatidylethanolamine N-methyltransferase (CHO2); EC 2.1.1.17
2. PE-NMe(18:1(9Z)/18:1(9Z)) + S-Adenosylmethionine => S-Adenosylhomocysteine + Hydrogen Ion + PE-NMe2(18:1(9Z)/18:1(9Z)); enzyme: Phosphatidyl-N-methylethanolamine N-methyltransferase (OPI3); EC 2.1.1.17,2.1.1.71
3. PE-NMe2(18:1(9Z)/18:1(9Z)) + S-Adenosylmethionine => S-Adenosylhomocysteine + Hydrogen Ion + PC(18:1(9Z)/18:1(9Z)); enzyme: Phosphatidyl-N-methylethanolamine N-methyltransferase (OPI3)

## Proteins
Phosphatidyl-N-methylethanolamine N-methyltransferase (OPI3, P05375); Phosphatidylethanolamine N-methyltransferase (CHO2, P05374)

## Metabolites
Hydrogen Ion; PC(18:1(9Z)/18:1(9Z)); PE(18:1(9Z)/18:1(9Z)); PE-NMe(18:1(9Z)/18:1(9Z)); PE-NMe2(18:1(9Z)/18:1(9Z)); S-Adenosylhomocysteine; S-Adenosylmethionine

## References
PMID 20656373, PMID 11115895, PMID 16246068, PMID 8585325, PMID 2445736, PMID 9169869, PMID 8840504, PMID 8641269